TBepi149_SEED_model (celawson87/reverseEcology): Citrate cycle (TCA cycle)
Organism: an organism or community that the file does not name
10 reactions and 9 genes.
The model file names no subsystems; reactions are grouped by the subsystem or pathway that their identifiers have in BiGG, VMH, KEGG or MetaCyc, so a group may be only a fragment of its pathway.

1. Isocitrate:NADP+ oxidoreductase (decarboxylating), EC 1.1.1.42
   NADP + Isocitrate <=> H+ + Oxalosuccinate + NADPH  (cytosol_0)
   Genes: TBepi149_CDS_1382

2. Oxalosuccinate:NADP+ oxidoreductase (decarboxylating), EC 1.1.1.42
   H+ + Oxalosuccinate => CO2 + 2-Oxoglutarate  (cytosol_0)
   Genes: TBepi149_CDS_1382

3. 2-Oxoglutarate:Thiamin diphosphate 2-oxidoreductase(decarboxylating, EC 1.2.4.2
   H+ + 2-Oxoglutarate + TPP => 3-Carboxy-1-hydroxypropyl-ThPP + CO2  (cytosol_0)
   Genes: TBepi149_CDS_1549

4. 3-Carboxy-1-hydroxypropyl-ThPP:lipoamde, EC 1.2.4.2
   Lipoamide + 3-Carboxy-1-hydroxypropyl-ThPP <=> S-Succinyldihydrolipoamide + TPP  (cytosol_0)
   Genes: TBepi149_CDS_1549

5. (S)-malate:NAD+ oxidoreductase, EC 1.1.1.37
   L-Malate + NAD <=> H+ + Oxaloacetate + NADH  (cytosol_0)
   Genes: TBepi149_CDS_1383

6. Citrate oxaloacetate-lyase ((pro-3S)-CH2COO- -> acetyl-CoA), EC 2.3.3.1
   Oxaloacetate + H2O + Acetyl-CoA => Citrate + H+ + CoA  (cytosol_0)
   Genes: TBepi149_CDS_1401

7. citrate hydro-lyase, EC 4.2.1.3
   Citrate <=> cis-Aconitate + H2O  (cytosol_0)
   Genes: unknown gene and (TBepi149_CDS_1408 or TBepi149_CDS_1659)

8. isocitrate hydro-lyase, EC 4.2.1.3
   Isocitrate <=> cis-Aconitate + H2O  (cytosol_0)
   Genes: unknown gene and (TBepi149_CDS_1408 or TBepi149_CDS_1659)

9. (S)-Malate hydro-lyase, EC 4.2.1.2
   L-Malate <=> H2O + Fumarate  (cytosol_0)
   Genes: TBepi149_CDS_1326

10. Succinate:CoA ligase (ADP-forming), EC 6.2.1.4
   Succinate + ATP + CoA <=> Succinyl-CoA + Phosphate + ADP  (cytosol_0)
   Genes: TBepi149_CDS_1377 and TBepi149_CDS_1378